Lactobacillus paracollinoides strain TMW 1.1995 (Tjmoutinho/Lactobacillus): Phenylalanine, tyrosine and tryptophan biosynthesis
Organism: Secundilactobacillus paracollinoides
13 reactions and 19 genes.
The model file names no subsystems; reactions are grouped by the subsystem or pathway that their identifiers have in BiGG, VMH, KEGG or MetaCyc, so a group may be only a fragment of its pathway.

- NADP + Shikimate <=> NADPH + H+ + 3-Dehydroshikimate in the cytosol. Shikimate:NADP+ 3-oxidoreductase (EC 1.1.1.25, 1.1.1.282), encoded by 240427_._21_._peg_._710 or 240427_._21_._peg_._711 or 240427_._21_._peg_._716.
- H+ + Prephenate => H2O + CO2 + Phenylpyruvate in the cytosol. prephenate hydro-lyase (decarboxylating; phenylpyruvate-forming) (EC 4.2.1.51, 4.2.1.91), encoded by 240427_._21_._peg_._1455.
- 5-O--1-Carboxyvinyl-3-phosphoshikimate => Phosphate + Chorismate in the cytosol. 5-O-(1-Carboxyvinyl)-3-phosphoshikimate phosphate-lyase (chorismate-forming) (EC 4.2.3.5), encoded by 240427_._21_._peg_._828.
- L-Glutamine + Chorismate => Pyruvate + L-Glutamate + H+ + Anthranilate in the cytosol. Chorismate pyruvate-lyase (amino-accepting) (EC 4.1.3.27), encoded by 240427_._21_._peg_._718 and 240427_._21_._peg_._719.
- Anthranilate + PRPP => PPi + H+ + N-5-phosphoribosyl-anthranilate in the cytosol. N-(5-Phospho-D-ribosyl)anthranilate:pyrophosphate phosphoribosyl-transferase (EC 2.4.2.18), encoded by 240427_._21_._peg_._720.
- N-5-phosphoribosyl-anthranilate <=> 1-(2-carboxyphenylamino)-1-deoxyribulose 5-phosphate in the cytosol. N-(5-Phospho-beta-D-ribosyl)anthranilate ketol-isomerase (EC 5.3.1.24), encoded by 240427_._21_._peg_._722.
- H+ + 1-(2-carboxyphenylamino)-1-deoxyribulose 5-phosphate => H2O + CO2 + Indoleglycerol phosphate in the cytosol. 1-(2-Carboxyphenylamino)-1-deoxy-D-ribulose-5-phosphate carboxy-lyase(cyclizing) (EC 4.1.1.48), encoded by 240427_._21_._peg_._721.
- Indoleglycerol phosphate <=> Glyceraldehyde3-phosphate + indol in the cytosol. (1S,2R)-1-C-(indol-3-yl)glycerol 3-phosphate D-glyceraldehyde-3-phosphate-lyase (EC 4.1.2.8, 4.2.1.20), encoded by (240427_._21_._peg_._723 and 240427_._21_._peg_._724) or 240427_._21_._peg_._1746.
- L-Serine + indol => H2O + L-Tryptophan in the cytosol. L-serine hydro-lyase (adding indole; L-tryptophan-forming) (EC 4.2.1.122, 4.2.1.20), encoded by (240427_._21_._peg_._723 and 240427_._21_._peg_._724) or 240427_._21_._peg_._1746.
- NH3 + Chorismate => H2O + Pyruvate + H+ + Anthranilate in the cytosol. chorismate pyruvate-lyase (amino-accepting; anthranilate-forming) (EC 4.1.3.27), encoded by 240427_._21_._peg_._718 and 240427_._21_._peg_._719.
- H2O + Phosphoenolpyruvate + D-Erythrose4-phosphate => Phosphate + DAHP in the cytosol. Phosphoenolpyruvate:D-erythrose-4-phosphate C-(1-carboxyvinyl)transferase (phosphate hydrolysing, 2-carboxy-2-oxoethyl-forming) (EC 2.5.1.54, 4.1.2.15), encoded by 240427_._21_._peg_._704 or 240427_._21_._peg_._715.
- DAHP => Phosphate + 5-Dehydroquinate in the cytosol. 2-Dehydro-3-deoxy-D-arabino-heptonate 7-phosphate phosphate-lyase (cyclyzing) (EC 4.2.3.4), encoded by 240427_._21_._peg_._703 or 240427_._21_._peg_._714.
- 5-Dehydroquinate => H2O + 3-Dehydroshikimate in the cytosol. 3-Dehydroquinate hydro-lyase (EC 4.2.1.10), encoded by 240427_._21_._peg_._707 or 240427_._21_._peg_._781.